One subsystem of Path2Models BMID000000140507, a genome-scale metabolic model of Listeria monocytogenes serotype 4b (strain F2365): 21 reactions and 12 genes.
The model assigns no subsystems; reactions are grouped by the KEGG pathway of their KEGG reaction, so a group may be only a fragment of its pathway. Arrows are two-way because the pipeline did not curate directions.

reaction | equation | compartment | EC | gene rule | PMID
5,10-Methylenetetrahydrofolate:dUMP C-methyltransferase | (6R)-5,10-methylenetetrahydrofolate + dUMP <=> dTMP + dihydrofolate(2-) | intracellular | 2.1.1.45 | LMOf2365_1904 | -
5,6,7,8-tetrahydrofolate:NAD+ oxidoreductase | H(+) + NADH(2-) + dihydrofolate(2-) <=> (6S)-5,6,7,8-tetrahydrofolate + NAD(+) | intracellular | 1.5.1.3 | LMOf2365_1903 | -
dihydrofolate:NAD+ oxidoreductase | H(+) + NADH(2-) + folate <=> dihydrofolate(2-) + NAD(+) | intracellular | 1.5.1.3 | LMOf2365_1903 | -
5,6,7,8-tetrahydrofolate:NADP+ oxidoreductase | H(+) + dihydrofolate(2-) + NADPH <=> NADP(+) + (6S)-5,6,7,8-tetrahydrofolate | intracellular | 1.5.1.3 | LMOf2365_1903 | -
dihydrofolate:NADP+ oxidoreductase | H(+) + NADPH + folate <=> dihydrofolate(2-) + NADP(+) | intracellular | 1.5.1.3 | LMOf2365_1903 | -
5,10-methylenetetrahydrofolate:NADP+ oxidoreductase | (6R)-5,10-methylenetetrahydrofolate + NADP(+) <=> (6R)-5,10-methenyltetrahydrofolate + NADPH | intracellular | 1.5.1.5 | LMOf2365_1377 | -
R04326 | H2O + N(1)-(5-phospho-D-ribosyl)glycinamide(1-) + (6R)-5,10-methenyltetrahydrofolate <=> 2 H(+) + N(2)-formyl-N(1)-(5-phospho-D-ribosyl)glycinamide(2-) + (6S)-5,6,7,8-tetrahydrofolate | intracellular | 2.1.2.2 | LMOf2365_1791 | -
10-Formyltetrahydrofolate:5'-phosphoribosylglycinamide formyltransferase | H(+) + N(2)-formyl-N(1)-(5-phospho-D-ribosyl)glycinamide(2-) + (6S)-5,6,7,8-tetrahydrofolate <=> 10-formyltetrahydrofolate(2-) + N(1)-(5-phospho-D-ribosyl)glycinamide(1-) | intracellular | 2.1.2.2 | LMOf2365_1791 or LMOf2365_1790 or LMOf2365_1906 | -
10-Formyltetrahydrofolate:5'-phosphoribosyl-5-amino-4-imidazolecarboxamide formyltransferase | 10-formyltetrahydrofolate(2-) + 5-amino-1-(5-phospho-D-ribosyl)imidazole-4-carboxamide(2-) <=> 5-formamido-1-(5-phospho-D-ribosyl)imidazole-4-carboxamide(2-) + (6S)-5,6,7,8-tetrahydrofolate | intracellular | 2.1.2.3 | LMOf2365_1790 or LMOf2365_1791 or LMOf2365_1906 | -
5,10-Methylenetetrahydrofolate:glycine hydroxymethyltransferase | (6R)-5,10-methylenetetrahydrofolate + H2O + glycine <=> L-serine + (6S)-5,6,7,8-tetrahydrofolate | intracellular | 2.1.2.1 | LMOf2365_2512 or LMOf2365_1365 | -
S-aminomethyldihydrolipoylprotein:(6S)-tetrahydrofolate aminomethyltransferase (ammonia-forming) | NH4(+) + dihydrolipoylprotein + (6R)-5,10-methylenetetrahydrofolate <=> (6S)-5,6,7,8-tetrahydrofolate + S(8)-aminomethyldihydrolipoylprotein | intracellular | 2.1.2.10 | LMOf2365_1365 or LMOf2365_2512 | -
10-Formyltetrahydrofolate:L-methionyl-tRNA N-formyltransferase | (6S)-5,6,7,8-tetrahydrofolate + N-formylmethionyl-tRNA(fMet) <=> 10-formyltetrahydrofolate(2-) + Met-tRNA(Met) | intracellular | 2.1.2.9 | LMOf2365_1851 | -
5,10-Methenyltetrahydrofolate 5-hydrolase (decyclizing) | H2O + (6R)-5,10-methenyltetrahydrofolate <=> H(+) + 10-formyltetrahydrofolate(2-) | intracellular | 3.5.4.9, 6.3.4.3 | LMOf2365_1377 | -
Formate:tetrahydrofolate ligase (ADP-forming) | ATP + formate + (6S)-5,6,7,8-tetrahydrofolate <=> 10-formyltetrahydrofolate(2-) + ADP + phosphate | intracellular | 3.5.4.9, 6.3.4.3 | LMOf2365_1906 or LMOf2365_1790 or LMOf2365_1791 | -
5,6,7,8-tetrahydrofolate:NAD+ oxidoreductase | 2 H(+) + 2 NADH(2-) + folate <=> (6S)-5,6,7,8-tetrahydrofolate + 2 NAD(+) | intracellular | 1.5.1.3 | LMOf2365_1903 | -
5,10-methylenetetrahydrofolate:NAD+ oxidoreductase | (6R)-5,10-methylenetetrahydrofolate + NAD(+) <=> NADH(2-) + (6R)-5,10-methenyltetrahydrofolate | intracellular | 1.5.1.15, 1.5.1.5 | LMOf2365_1377 | -
5-Formyltetrahydrofolate cyclo-ligase (ADP-forming) | H(+) + ATP + 5-Formyltetrahydrofolate <=> H(+) + (6R)-5,10-methenyltetrahydrofolate + ADP + phosphate | intracellular | 6.3.3.2 | LMOf2365_1353 | -
S-Aminomethyldihydrolipoylprotein:(6S)-tetrahydrofolate aminomethyltransferase (ammonia-forming) | H2O + (6R)-5,10-methenyltetrahydrofolate <=> H(+) + 5-Formyltetrahydrofolate | intracellular | 2.1.2.10 | LMOf2365_1365 | -
5,6,7,8-tetrahydrofolate:NADP+ oxidoreductase | 2 H(+) + 2 NADPH + folate <=> 2 NADP(+) + (6S)-5,6,7,8-tetrahydrofolate | intracellular | 1.5.1.3 | LMOf2365_1903 | -
5-Methyltetrahydrofolate:L-homocysteine S-methyltransferase | L-methionine zwitterion + (6S)-5,6,7,8-tetrahydrofolate <=> homocysteine zwitterion + 5-methyltetrahydrofolate(2-) | intracellular | 2.1.1.13, 2.1.1.14 | LMOf2365_1702 or LMOf2365_1705 | -
5,10-Methylenetetrahydrofolate:D-alanine 2-hydroxymethyltransferase | D-alanine zwitterion + (6R)-5,10-methylenetetrahydrofolate + H2O <=> 2-methylserine zwitterion + (6S)-5,6,7,8-tetrahydrofolate | intracellular | 2.1.2.7 | LMOf2365_1365 or LMOf2365_2512 | -

Genes: LMOf2365_1791, LMOf2365_1790, LMOf2365_1906, LMOf2365_1904, LMOf2365_2512, LMOf2365_1365, LMOf2365_1903, LMOf2365_1377, LMOf2365_1353, LMOf2365_1851, LMOf2365_1702, LMOf2365_1705

Subsystem: One carbon pool by folate